1496.897.PATRIC.KEGGprot.bhi (csbl/cdifficile_diet_interactions): Glucosinolate biosynthesis
Organism: an organism or community that the file does not name
6 reactions and 1 gene.
The model file names no subsystems; reactions are grouped by the subsystem or pathway that their identifiers have in BiGG, VMH, KEGG or MetaCyc, so a group may be only a fragment of its pathway.
The model names genes by KEGG entries, such as cdf:CD630_09900. These are probably homologs, not this organism's own genes.

1. 2-(2'-methylthio)ethylmalate hydroxymutase (rxn13975_c), EC 5.4.4.-
   2-(2'-Methylthio)ethylmalate <-> 3-(2'-Methylthio)ethylmalate  (cytosol)
   Genes: cdf:CD630_09900

2. 2-(3'-methylthio)heptylmalate hydroxymutase (rxn14156_c), EC 5.4.4.-
   2-(7'-Methylthio)heptylmalate <-> 3-(7'-Methylthio)heptylmalate  (cytosol)
   Genes: cdf:CD630_09900

3. 2-(3'-methylthio)butylmalate hydroxymutase (rxn14059_c), EC 5.4.4.-
   2-(4'-Methylthio)butylmalate <-> 3-(4'-Methylthio)butylmalate  (cytosol)
   Genes: cdf:CD630_09900

4. 2-(3'-methylthio)pentylmalate hydroxymutase (rxn14278_c), EC 5.4.4.-
   2-(5'-Methylthio)pentylmalate <-> 3-(5'-Methylthio)pentylmalate  (cytosol)
   Genes: cdf:CD630_09900

5. 2-(3'-methylthio)hexylmalate hydroxymutase (rxn13995_c), EC 5.4.4.-
   2-(6'-Methylthio)hexylmalate <-> 3-(6'-Methylthio)hexylmalate  (cytosol)
   Genes: cdf:CD630_09900

6. 2-(3'-methylthio)propylmalate hydroxymutase (rxn14248_c), EC 5.4.4.-
   2-(3'-Methylthio)propylmalate <-> 3-(3'-Methylthio)propylmalate  (cytosol)
   Genes: cdf:CD630_09900